Path2Models BMID000000140332: Taurine and hypotaurine metabolism
Organism: Rhodopseudomonas palustris (strain BisB5)
5 reactions and 12 genes.
The model assigns no subsystems; reactions are grouped by the KEGG pathway of their KEGG reaction, so a group may be only a fragment of its pathway. Arrows are two-way because the pipeline did not curate directions.

- taurine + (5-L-Glutamyl)-peptide ⇌ a peptide + 5-Glutamyl-taurine in the intracellular. (5-L-glutamyl)-peptide:taurine 5-glutamyltransferase (EC 2.3.2.2), encoded by RPD_0722 or RPD_0763 or RPD_2474 or RPD_4079.
- acetyl phosphate(2-) + ADP ⇌ acetate + ATP in the intracellular. ATP:acetate phosphotransferase (EC 2.7.2.1, 2.7.2.15), encoded by RPD_1128 or MetaCyc_GHDC_1150_MONOMER.
- H2O + NAD(+) + L-glutamate ⇌ H(+) + NADH(2-) + NH4(+) + 2-oxoglutarate in the intracellular. L-glutamate:NAD+ oxidoreductase (deaminating) (EC 1.4.1.2, 1.4.1.3, 1.4.1.4), encoded by RPD_0875 or RPD_0876 or RPD_0958 or RPD_3925.
- H2O + L-alanine zwitterion + NAD(+) ⇌ H(+) + NADH(2-) + NH4(+) + pyruvate in the intracellular. L-Alanine:NAD+ oxidoreductase (deaminating) (EC 1.4.1.1), encoded by RPD_0780.
- CoA + acetyl phosphate(2-) ⇌ acetyl-CoA(4-) + phosphate in the intracellular. acetyl-CoA:phosphate acetyltransferase (EC 2.3.1.8), encoded by MetaCyc_GHDC_1149_MONOMER.

Genes: RPD_0722, RPD_0763, RPD_2474, RPD_4079, RPD_1128, MetaCyc_GHDC_1150_MONOMER, RPD_0875, RPD_0876, RPD_0958, RPD_3925, RPD_0780, MetaCyc_GHDC_1149_MONOMER